One subsystem of Lactobacillus oris DSM 4864 (Tjmoutinho/Lactobacillus), a genome-scale metabolic model of Limosilactobacillus oris DSM 4864: 16 reactions and 16 genes.
The model file names no subsystems; reactions are grouped by the subsystem or pathway that their identifiers have in BiGG, VMH, KEGG or MetaCyc, so a group may be only a fragment of its pathway.

- Neu5Ac <=> Pyruvate + N-Acetyl-D-mannosamine in the cytosol. N-Acetylneuraminate pyruvate-lyase (N-acetyl-D-mannosamine-forming) (EC 2.7.1.59, 4.1.3.3, 4.2.1.66), encoded by 1423779_._3_._peg_._954 or 1423779_._3_._peg_._954.
- ATP + N-Acetyl-D-mannosamine <=> ADP + H+ + N-Acetylmannosamine 6-phosphate in the cytosol. ATP:N-acyl-D-mannosamine 6-phosphotransferase (EC 2.7.1.60), encoded by 1423779_._3_._peg_._955.
- N-Acetyl-D-glucosamine 6-phosphate <=> N-Acetylmannosamine 6-phosphate in the cytosol. N-Acetyl-D-glucosamine 6-phosphate 2-epimerase (EC 5.1.3.9), encoded by 1423779_._3_._peg_._957.
- CDPparatose <=> CDPtyvelose in the cytosol. CDP-3,6-dideoxy-D-glucose 2-epimerase (EC 5.1.3.10), encoded by 1423779_._3_._peg_._466.
- N-Acetyl-D-glucosamine 6-phosphate <=> N-Acetyl-D-glucosamine1-phosphate in the cytosol. N-Acetyl-D-glucosamine 1-phosphate 1,6-phosphomutase (EC 5.4.2.3), encoded by 1423779_._3_._peg_._1744 or 1423779_._3_._peg_._191.
- UTP + N-Acetyl-D-glucosamine1-phosphate <=> PPi + UDP-N-acetylglucosamine in the cytosol. UTP:N-acetyl-alpha-D-glucosamine-1-phosphate uridylyltransferase (EC 2.7.7.23), encoded by 1423779_._3_._peg_._590 and 1423779_._3_._peg_._590.
- H2O + UDP-N-acetylglucosamine => UDP + N-Acetyl-D-mannosamine in the cytosol. UDP-N-acetyl-D-glucosamine 2-epimerase (EC 3.2.1.183, 5.1.3.14), encoded by 1423779_._3_._peg_._466.
- UDP-N-acetylglucosamine <=> UDP-N-acetyl-D-galactosamine in the cytosol. UDP-N-acetyl-D-glucosamine 4-epimerase (EC 5.1.3.2, 5.1.3.7), encoded by 1423779_._3_._peg_._823.
- UDP-N-acetylglucosamine <=> UDP-N-acetyl-D-mannosamine in the cytosol. UDP-N-acetyl-D-glucosamine 2-epimerase (EC 5.1.3.14), encoded by 1423779_._3_._peg_._466.
- UDP-N-acetylglucosamine + Phosphoenolpyruvate <=> Phosphate + UDP-N-acetylglucosamine enolpyruvate in the cytosol. Phosphoenolpyruvate:UDP-N-acetyl-D-glucosamine 1-carboxyvinyl-transferase (EC 2.5.1.7), encoded by 1423779_._3_._peg_._579 or 1423779_._3_._peg_._911.
- NADP + UDP-MurNAc <=> NADPH + H+ + UDP-N-acetylglucosamine enolpyruvate in the cytosol. UDP-N-acetylmuramate:NADP+ oxidoreductase (EC 1.1.1.158, 1.3.1.98), encoded by 1423779_._3_._peg_._885.
- H2O + N-Acetyl-D-glucosamine 6-phosphate <=> Acetate + D-Glucosamine phosphate in the cytosol. N-Acetyl-D-glucosamine-6-phosphate amidohydrolase (EC 3.5.1.25), encoded by 1423779_._3_._peg_._960.
- H2O + D-Glucosamine phosphate => NH3 + D-fructose-6-phosphate in the cytosol. D-glucosamine-6-phosphate aminohydrolase (ketol isomerizing) (EC 3.5.99.6), encoded by 1423779_._3_._peg_._959.
- D-Glucosamine1-phosphate <=> D-Glucosamine phosphate in the cytosol. D-Glucosamine 1-phosphate 1,6-phosphomutase (EC 5.4.2.10), encoded by 1423779_._3_._peg_._851 or 1423779_._3_._peg_._889.
- Acetyl-CoA + D-Glucosamine1-phosphate => CoA + H+ + N-Acetyl-D-glucosamine1-phosphate in the cytosol. Acetyl-CoA:D-glucosamine-1-phosphate N-acetyltransferase (EC 2.3.1.157), encoded by 1423779_._3_._peg_._590 and 1423779_._3_._peg_._590.
- ATP + D-Galacturonate <=> ADP + H+ + D-Galacturonate 1-phosphate in the cytosol. ATP:D-galacturonate 1-phosphotransferase (EC 2.7.1.44), encoded by 1423779_._3_._peg_._994.

Subsystem: Amino sugar and nucleotide sugar metabolism